One subsystem of AGORA2 Bacillus subtilis BSn5, a genome-scale metabolic model of Bacillus subtilis BSn5, version 2.01: 15 reactions and 12 genes.

1. L-aspartate oxidase, EC 1.4.3.16
   L-aspartate + Water + O2 => Hydrogen peroxide + Ammonium + Oxaloacetate  (cytosol)
   Genes: BSN5_RS04680
   MetaNetX MNXR81763

2. L-aspartate oxidase, EC 1.4.3.16
   L-aspartate + Fumarate => proton + Iminoaspartate + Succinate  (cytosol)

3. quinolinate synthase, EC 4.1.99.-
   Dihydroxyacetone phosphate + Iminoaspartate => 2 Water + hydrogenphosphate + quinolinate(2-)  (cytosol)
   Genes: BSN5_RS04670
   MetaNetX MNXR84092

4. Nicotinate-Nucleotide Diphosphorylase (Carboxylating), EC 2.4.2.19
   2 proton + 5-Phospho-alpha-D-ribose 1-diphosphate + quinolinate(2-) => Carbon dioxide + Nicotinate D-ribonucleotide + Diphosphate  (cytosol)
   Genes: BSN5_RS04675
   Rhea 12736; KEGG R03348; MetaNetX MNXR101980

5. Nicotinate-Nucleotide Adenylyltransferase, EC 2.7.7.1, 2.7.7.18
   ATP + proton + Nicotinate D-ribonucleotide => Deamino-NAD+ + Diphosphate  (cytosol)
   Genes: BSN5_RS03360
   Rhea 22863; KEGG R03005; MetaNetX MNXR101978

6. NAD synthase (nh3), EC 6.3.1.5, 6.3.5.1
   ATP + Deamino-NAD+ + Ammonium => AMP + proton + Nicotinamide adenine dinucleotide + Diphosphate  (cytosol)
   Genes: BSN5_RS13405
   Rhea 21191; KEGG R00189; MetaNetX MNXR101897

7. Nicotinate-nucleotide dimethylbenzimidazole phosphoribosyltransferase, EC 2.4.2.21
   5,6-Dimethylbenzimidazole + Nicotinate D-ribonucleotide => N1-(5-Phospho-alpha-D-ribosyl)-5,6-dimethylbenzimidazole + proton + Nicotinate  (cytosol)
   MetaNetX MNXR3837

8. NAPRTase, EC 2.4.2.11
   proton + Nicotinate + 5-Phospho-alpha-D-ribose 1-diphosphate => Nicotinate D-ribonucleotide + Diphosphate  (cytosol)
   Genes: BSN5_RS06845
   MetaNetX MNXR101910

9. Nicotinate D-Ribonucleotide Phosphohydrolase, EC 3.1.3.-, 3.1.3.5
   Water + Nicotinate D-ribonucleotide => Nicotinate D-ribonucleoside + hydrogenphosphate  (cytosol)
   Genes: BSN5_RS16850 or BSN5_RS16095
   Rhea 30938; KEGG R03346; MetaNetX MNXR102027

10. nucleotide phosphatase, EC 2.4.2.1
   proton + Nicotinate + alpha-D-Ribose 1-phosphate <=> Nicotinate D-ribonucleoside + hydrogenphosphate  (cytosol)
   Genes: BSN5_RS01150 or BSN5_RS02230
   MetaNetX MNXR3856

11. L-aspartate oxidase, EC 1.4.3.16
   L-aspartate + O2 => Hydrogen peroxide + proton + Iminoaspartate  (cytosol)
   Genes: BSN5_RS04680
   MetaNetX MNXR81767

12. NAD Kinase, EC 2.7.1.23
   ATP + Nicotinamide adenine dinucleotide => ADP + proton + Nicotinamide adenine dinucleotide phosphate  (cytosol)
   Genes: BSN5_RS18090
   Rhea 18632; KEGG R00104; MetaNetX MNXR101882

13. NAD kinase (dTTP), EC 2.7.1.23
   dTTP + Nicotinamide adenine dinucleotide => dTDP + proton + Nicotinamide adenine dinucleotide phosphate  (cytosol)
   Genes: BSN5_RS18090
   MetaNetX MNXR94325

14. Purine-Nucleoside Phosphorylase, EC 2.4.2.-, 2.4.2.1
   hydrogenphosphate + N-Ribosylnicotinamide <=> proton + Nicotinamide + alpha-D-Ribose 1-phosphate  (cytosol)
   Genes: (BSN5_RS02230 or BSN5_RS01150) or BSN5_RS02230
   KEGG R02294; MetaNetX MNXR103048

15. nicotinamidase, EC 3.5.1.19
   Water + Nicotinamide => Nicotinate + Ammonium  (cytosol)
   Genes: BSN5_RS06850
   MetaNetX MNXR83458

Genes: BSN5_RS04680, BSN5_RS18090, BSN5_RS13405, BSN5_RS06845, BSN5_RS06850, BSN5_RS03360, BSN5_RS04675, BSN5_RS01150, BSN5_RS02230, BSN5_RS16850, BSN5_RS16095, BSN5_RS04670

Subsystem: NAD metabolism